One subsystem of Pantoea.dispersa_19_model (LanCong07/maize), a genome-scale metabolic model of Pantoea dispersa: 6 reactions and 1 gene.
The model file names no subsystems; reactions are grouped by the subsystem or pathway that their identifiers have in BiGG, VMH, KEGG or MetaCyc, so a group may be only a fragment of its pathway.

1. Adenosylhomocysteinase, EC 3.3.1.1
   S-Adenosyl-L-homocysteine + H2O ⇌ Adenosine + L-Homocysteine  (cytosol)

2. Methionine synthase, EC 2.1.1.13
   5-Methyltetrahydrofolate + L-Homocysteine → H+ + L-Methionine + 5,6,7,8-Tetrahydrofolate  (cytosol)
   Genes: bin3_fa_21

3. MS_1
   L-Homocysteine + 5 Methyltetrahydropteroyltri L glutamate C25H36N8O12 ⇌ Tetrahydropteroyltri L glutamate C24H34N8O12 + L-Methionine  (cytosol)

4. O-succinylhomoserine lyase (H2S), EC 2.5.1.-, 2.5.1.48
   Hydrogen sulfide + O-Succinyl-L-homoserine ⇌ H+ + L-Homocysteine + Succinate  (cytosol)

5. Cystathionine b-lyase, EC 4.4.1.8
   L-Cystathionine + H2O → L-Homocysteine + Ammonium + Pyruvate  (cytosol)

6. Homoserine O-succinyltransferase, EC 2.3.1.46
   L-Homoserine + Succinyl-CoA → Coenzyme A + O-Succinyl-L-homoserine  (cytosol)

Subsystem: Methionine Metabolism